Dioxin degradation in an organism or community that the file does not name
Subsystem of Draft_meliloti_refined_model (diCenzo-GC/Tn-Core), a genome-scale metabolic model of an organism or community that the file does not name. It holds 4 reactions and 3 genes.
The model file names no subsystems; reactions are grouped by the subsystem or pathway that their identifiers have in BiGG, VMH, KEGG or MetaCyc, so a group may be only a fragment of its pathway.

- H+ + NADH + O2 + Dibenzofuran <=> NAD + 2,2',3-Trihydroxybiphenyl in the cytosol. rxn03734 (EC 1.14.12.-), encoded by sma5036 or sma0751. PROTEIN_ASSOCIATION:(sma5036 or sma0751)
- 2 H+ + NADH + O2 + SALC => H2O + CO2 + NAD + Catechol in the cytosol. salicylate NADH oxygen oxidoreductase 1 hydroxylating decarboxylating (EC 1.14.13.1), encoded by smc02116. PROTEIN_ASSOCIATION:smc02116
- H+ + NADH + O2 + Carbazole <=> NAD + 2'-Aminobiphenyl-2,3-diol in the cytosol. 9H carbazole NADH oxygen oxidoreductase 2 3 hydroxylating (EC 1.14.12.22), encoded by sma5036 or sma0751. PROTEIN_ASSOCIATION:(sma5036 or sma0751)
- NADH + O2 + Dibenzo-p-dioxin <=> NAD + 2,2',3-Trihydroxydiphenylether in the cytosol. rxn03739 (EC 1.14.12.-), encoded by sma0751 or sma5036. PROTEIN_ASSOCIATION:(sma0751 or sma5036)

Genes: sma5036, sma0751, smc02116